Model Exported from COBRA Toolbox (ssbio/Treponema_pallidum_Nichols): Porphyrin and chlorophyll metabolism
Organism: an organism or community that the file does not name
12 reactions.
The model file names no subsystems; reactions are grouped by the subsystem or pathway that their identifiers have in BiGG, VMH, KEGG or MetaCyc, so a group may be only a fragment of its pathway.

1. ATP:cobinamide Cobeta-adenosyltransferase, EC 2.5.1.17
   H+ + ATP + Cobinamide -> Triphosphate + Adenosyl cobinamide  (cytosol)
   Rhea 14728; KEGG R07268; MetaNetX MNXR110951, MNXR134792

2. Adenosyl cobinamide kinase, EC 2.7.1.156
   ATP + Adenosyl cobinamide -> H+ + ADP + Adenosyl cobinamide phosphate  (cytosol)
   Rhea 15770, 15772; KEGG R05221; MetaNetX MNXR95465

3. Adenosyl cobinamide phosphate guanyltransferase, EC 2.7.7.62
   GTP + Adenosyl cobinamide phosphate -> PPi + H+ + Adenosylcobinamide-GDP  (cytosol)
   Rhea 22715; KEGG R05222; MetaNetX MNXR95216

4. Adenosylcobalamin 5'-phosphate synthase, EC 2.7.8.26
   Adenosylcobinamide-GDP + alpha-Ribazole -> H+ + GMP + Calomide  (cytosol)
   Rhea 16052; KEGG R05223; MetaNetX MNXR125857

5. 5-aminolevulinate hydro-lyase (adding 5-aminolevulinate and cyclizing; porphobilinogen-forming), EC 4.2.1.24
   2 5-Aminolevulinate -> H+ + 2 H2O + Porphobilinogen  (cytosol)
   Rhea 24067; KEGG R00036; MetaNetX MNXR103095

6. porphobilinogen:(4-[2-carboxyethyl]-3-[carboxymethyl]pyrrol-2-yl)methyltransferase (hydrolysing), EC 2.5.1.61, 4.3.1.8
   H2O + 4 Porphobilinogen -> 4 NH3 + Hydroxymethylbilane  (cytosol)
   Rhea 13186, 13188; KEGG R00084; MetaNetX MNXR100658

7. Hydroxymethylbilane hydro-lyase(cyclizing), EC 4.2.1.75
   Hydroxymethylbilane -> H2O + UroporphyrinogenIII  (cytosol)
   Rhea 18968; KEGG R03165; MetaNetX MNXR105139

8. S-Adenosyl-L-methionine:uroporphyrin-III C-methyltransferase, EC 2.1.1.107
   2 S-Adenosyl-L-methionine + UroporphyrinogenIII -> H+ + 2 S-Adenosyl-homocysteine + Precorrin 2  (cytosol)
   Rhea 32462, 19090; KEGG R03194; MetaNetX MNXR105137

9. S-Adenosyl-L-methionine:uroporphyrin-III C-methyltransferase, EC 1.3.1.76
   NAD + Precorrin 2 -> 2 H+ + NADH + Sirohydrochlorin  (cytosol)
   Rhea 15616; KEGG R03947; MetaNetX MNXR104373

10. S-Adenosyl-L-methionine:uroporphyrin-III C-methyltransferase, EC 4.99.1.4
   Fe2+ + Sirohydrochlorin -> 2 H+ + Siroheme  (cytosol)
   Rhea 24361, 24363; KEGG R02864; MetaNetX MNXR104375

11. Nicotinate-nucleotide:dimethylbenzimidazole phospho-D-ribosyltransferase, EC 2.4.2.21
   Nicotinate ribonucleotide + Dimethylbenzimidazole -> H+ + Niacin + alpha-Ribazole 5'-phosphate  (cytosol)
   Rhea 11197, 11199; KEGG R04148; MetaNetX MNXR101979, MNXR139254

12. alpha-ribazole 5-phosphate phosphatase, EC 3.1.3.73
   H2O + alpha-Ribazole 5'-phosphate -> Phosphate + alpha-Ribazole  (cytosol)
   Rhea 24459, 30370; KEGG R04594; MetaNetX MNXR104116